Lactobacillus reuteri strain TMW1.656 (Tjmoutinho/Lactobacillus): Pentose and glucuronate interconversions
Organism: Limosilactobacillus reuteri
7 reactions and 10 genes.
The model file names no subsystems; reactions are grouped by the subsystem or pathway that their identifiers have in BiGG, VMH, KEGG or MetaCyc, so a group may be only a fragment of its pathway.

- ATP + D-Ribulose <-> ADP + H+ + D-Ribulose5-phosphate in the cytosol. ATP:D-ribulose 5-phosphotransferase (EC 2.7.1.16, 2.7.1.47), encoded by 1598__SBML_DOT[SBML_DOT__peg_._470.
- Xylose <-> D-Lyxulose in the cytosol. D-xylose aldose-ketose-isomerase (EC 5.3.1.5), encoded by 1598__SBML_DOT[SBML_DOT__peg_._266.
- ATP + D-Lyxulose <-> ADP + H+ + D-Xylulose5-phosphate in the cytosol. ATP:D-xylulose 5-phosphotransferase (EC 2.7.1.17), encoded by 1598__SBML_DOT[SBML_DOT__peg_._269.
- UTP + Glucose-1-phosphate <-> PPi + UDP-glucose in the cytosol. UTP:alpha-D-glucose-1-phosphate uridylyltransferase (EC 2.7.7.9), encoded by 1598__SBML_DOT[SBML_DOT__peg_._192.
- NADP + L-Lyxitol <-> NADPH + H+ + L-Arabinose in the cytosol. L-Arabitol:NADP+ 1-oxidoreductase (EC 1.1.1.21), encoded by 1598__SBML_DOT[SBML_DOT__peg_._1604 or 1598__SBML_DOT[SBML_DOT__peg_._1843 or 1598__SBML_DOT[SBML_DOT__peg_._830.
- L-Arabinose <-> L-Ribulose in the cytosol. L-Arabinose aldose-ketose-isomerase (EC 5.3.1.4), encoded by 1598__SBML_DOT[SBML_DOT__peg_._1454 or 1598__SBML_DOT[SBML_DOT__peg_._1455.
- L-Xylulose 1-phosphate <-> Glycerone-phosphate + Glycolaldehyde in the cytosol. L-xylulose 1-phosphate glycolaldehyde-lyase (glycerone-phosphate-forming) (EC 4.1.2.19), encoded by 1598__SBML_DOT[SBML_DOT__peg_._1565.

Genes: 1598__SBML_DOT[SBML_DOT__peg_._269, 1598__SBML_DOT[SBML_DOT__peg_._470, 1598__SBML_DOT[SBML_DOT__peg_._1454, 1598__SBML_DOT[SBML_DOT__peg_._1455, 1598__SBML_DOT[SBML_DOT__peg_._266, 1598__SBML_DOT[SBML_DOT__peg_._192, 1598__SBML_DOT[SBML_DOT__peg_._1604, 1598__SBML_DOT[SBML_DOT__peg_._1843, 1598__SBML_DOT[SBML_DOT__peg_._830, 1598__SBML_DOT[SBML_DOT__peg_._1565